Nitrogen metabolism in Acinetobacter baumannii strain 470.3352
Subsystem of iCN718 strain model 470.3352, a genome-scale metabolic model of Acinetobacter baumannii strain 470.3352. It holds 13 reactions and 15 genes.

1. HCO3 equilibration reaction (HCO3E), EC 4.2.1.1
   CO2 + H2O => H+ + Bicarbonate  (cytosol)
   Genes: ABAYE0262 or ABAYE2809

2. Nitrate reductase (Menaquinol-8) (NO3R2)
   2 H+ [cytosol] + Menaquinol 8 [cytosol] + Nitrate [cytosol] => H2O [cytosol] + 2 H+ [extracellular space] + Menaquinone 8 [cytosol] + Nitrite [cytosol]
   Genes: ABAYE1546

3. Nitrite Reductase (NADH) (NTRIR2x), EC 1.7.1.15, 1.7.1.4
   5 H+ + 3 NADH + Nitrite => 2 H2O + 3 NAD+ + Ammonium  (cytosol)
   Genes: ABAYE1544

4. Nitrite Reductase (NADPH) (NTRIR2y), EC 1.7.1.4
   5 H+ + 3 NADPH + Nitrite => 2 H2O + 3 NADP+ + Ammonium  (cytosol)
   Genes: ABAYE1544

5. 2-nitropropane dioxygenase (NPPDO), EC 1.13.11.32, 1.13.12.16
   2 2-Nitropropane + O2 <=> 2 Acetone + 2 H+ + 2 Nitrite  (cytosol)
   Genes: ABAYE0966 or ABAYE2310

6. L-aspartase (ASPT), EC 4.3.1.1
   L-Aspartate <=> Fumarate + Ammonium  (cytosol)
   Genes: aspA

7. D-Amino acid dehydrogenase (DAAD), EC 1.4.99.1
   D-Alanine + FAD + H2O <=> FADH2 + Ammonium + Pyruvate  (cytosol)
   Genes: ABAYE1567 or ABAYE3774

8. ANDO1
   Anthranilate + NADH + O2 => Catechol + CO2 + NAD+ + Ammonia  (cytosol)
   Genes: ABAYE1896 and ABAYE1897

9. ANDO2
   Anthranilate + NADPH + O2 => Catechol + CO2 + NADP+ + Ammonia  (cytosol)
   Genes: ABAYE1896 and ABAYE1897

10. Glutamate synthase (NADPH) (GLUSy), EC 1.4.1.13
   2-Oxoglutarate + L-Glutamine + H+ + NADPH <=> 2 L-Glutamate + NADP+  (cytosol)
   Genes: ABAYE0298 and ABAYE0299

11. Glutamate synthase  NADH2 (GLUSx_copy1), EC 1.4.1.14
   2-Oxoglutarate + L-Glutamine + H+ + NADH <=> 2 L-Glutamate + NAD+  (cytosol)
   Genes: ABAYE0298 and ABAYE0299

12. Glutamate dehydrogenase (NAD) (GDH1), EC 1.4.1.2, 1.4.1.3, 1.4.1.4
   L-Glutamate + H2O + NAD+ <=> 2-Oxoglutarate + 2 H+ + NADH + Ammonia  (cytosol)
   Genes: ABAYE0351 or ABAYE2764

13. Glutamate dehydrogenase (NADP) (GLUDy), EC 1.4.1.13, 1.4.1.3, 1.4.1.4
   L-Glutamate + H2O + NADP+ <=> 2-Oxoglutarate + H+ + NADPH + Ammonium  (cytosol)
   Genes: ABAYE0351 or ABAYE2764

Genes: ABAYE0262, ABAYE2809, ABAYE1546, ABAYE1544, aspA, ABAYE0966, ABAYE2310, ABAYE0298, ABAYE0299, ABAYE0351, ABAYE2764, ABAYE1567, ABAYE3774, ABAYE1896, ABAYE1897